Path2Models BMID000000141918: Glyoxylate and dicarboxylate metabolism
Organism: Corynebacterium jeikeium (strain K411)
16 reactions and 24 genes.
The model assigns no subsystems; reactions are grouped by the KEGG pathway of their KEGG reaction, so a group may be only a fragment of its pathway. Arrows are two-way because the pipeline did not curate directions.

- H2O + cis-aconitate(3-) <=> isocitrate(3-) in the intracellular. isocitrate hydro-lyase (cis-aconitate-forming) (EC 4.2.1.3), encoded by jk0969. KEGG R01900.
- isocitrate(3-) <=> succinate(2-) + glyoxylate in the intracellular. isocitrate glyoxylate-lyase (succinate-forming) (EC 4.1.3.1), encoded by jk1933. KEGG R00479.
- H2O + acetyl-CoA(4-) + glyoxylate <=> H(+) + CoA + (S)-malate in the intracellular. acetyl-CoA:glyoxylate C-acetyltransferase (thioester-hydrolysing, carboxymethyl-forming) (EC 2.3.3.9, 4.1.3.2), encoded by jk1932 or MetaCyc_GJ8V_1985_MONOMER. KEGG R00472.
- H(+) + NADH(2-) + oxaloacetate <=> NAD(+) + (S)-malate in the intracellular. (S)-malate:NAD+ oxidoreductase (EC 1.1.1.299, 1.1.1.37, 1.1.1.38), encoded by jk0548 or MetaCyc_GJ8V_573_MONOMER. KEGG R00342.
- glycine + (6S)-5,6,7,8-tetrahydrofolate + NAD(+) <=> NADH(2-) + CO(2) + NH4(+) + (6R)-5,10-methylenetetrahydrofolate in the intracellular. glycine synthase (EC 1.4.4.2, 1.8.1.4, 2.1.2.10), encoded by jk0211 or jk0210 or MetaCyc_GJ8V_215_MONOMER. KEGG R01221.
- (6R)-5,10-methylenetetrahydrofolate + H2O + glycine <=> L-serine + (6S)-5,6,7,8-tetrahydrofolate in the intracellular. 5,10-Methylenetetrahydrofolate:glycine hydroxymethyltransferase (EC 2.1.2.1), encoded by jk1465 or jk0210 or MetaCyc_GJ8V_1511_MONOMER. KEGG R00945.
- L-serine + glyoxylate <=> glycine + 3-hydroxypyruvate in the intracellular. L-Serine:glyoxylate aminotransferase (EC 2.6.1.45), encoded by jk1465. KEGG R00588.
- 3-hydroxypyruvate <=> 2-hydroxy-3-oxopropanoate in the intracellular. hydroxypyruvate aldose-ketose-isomerase (EC 5.3.1.22), encoded by jk1284. KEGG R01394.
- H2O + 10-formyltetrahydrofolate(2-) <=> H(+) + formate + (6S)-5,6,7,8-tetrahydrofolate in the intracellular. 10-Formyltetrahydrofolate amidohydrolase (EC 3.5.1.10), no gene assigned. KEGG R00944.
- H(+) + L-glutamine zwitterion + ADP + phosphate <=> NH4(+) + ATP + L-glutamate in the intracellular. L-Glutamate:ammonia ligase (ADP-forming) (EC 6.3.1.2), encoded by jk0675 or jk0702. KEGG R00253.
- H2O + cis-aconitate(3-) <=> citrate in the intracellular. citrate hydro-lyase (cis-aconitate-forming) (EC 4.2.1.3, 4.2.1.4), encoded by jk0969 or MetaCyc_GJ8V_1004_MONOMER. KEGG R01325.
- H2O + acetyl-CoA(4-) + oxaloacetate <=> H(+) + CoA + citrate in the intracellular. acetyl-CoA:oxaloacetate C-acetyltransferase (thioester-hydrolysing) (EC 2.3.3.1, 2.3.3.3, 4.1.3.7), encoded by jk0426 or jk1547 or MetaCyc_GJ8V_442_MONOMER. KEGG R00351.
- CoA + acetoacetyl-CoA(4-) <=> 2 acetyl-CoA(4-) in the intracellular. Acetyl-CoA:acetyl-CoA C-acetyltransferase (EC 2.3.1.16, 2.3.1.9), encoded by jk0160 or jk0823 or jk1543. KEGG R00238.
- 2 H2O + dioxygen <=> 2 hydrogen peroxide in the intracellular. hydrogen-peroxide:hydrogen-peroxide oxidoreductase (EC 1.11.1.21, 1.11.1.6), encoded by jk1994. KEGG R00009.
- H2O + 2-phosphonatoglycolate(3-) <=> glycolate + phosphate in the intracellular. 2-Phosphoglycolate phosphohydrolase (EC 3.1.3.18), encoded by MetaCyc_GJ8V_694_MONOMER. KEGG R01334.
- H2O + crotonoyl-CoA(4-) <=> (R)-3-hydroxybutanoyl-CoA(4-) in the intracellular. (3R)-3-Hydroxybutanoyl-CoA hydro-lyase (EC 1.1.1.36, 4.2.1.55), encoded by MetaCyc_GJ8V_408_MONOMER. KEGG R03027.

Genes: jk0969, MetaCyc_GJ8V_1004_MONOMER, jk0426, jk1547, MetaCyc_GJ8V_442_MONOMER, jk0548, MetaCyc_GJ8V_573_MONOMER, jk0160, jk0823, jk1543, jk0675, jk0702, jk1465, jk0210, MetaCyc_GJ8V_1511_MONOMER, jk1932, MetaCyc_GJ8V_1985_MONOMER, jk1284, jk1933, jk0211, MetaCyc_GJ8V_215_MONOMER, jk1994, MetaCyc_GJ8V_694_MONOMER, MetaCyc_GJ8V_408_MONOMER